One subsystem of SRR22360822_bin.19 (ParkinsonLab/Chicken_microbiome), a genome-scale metabolic model of an organism or community that the file does not name: 25 reactions and 1 gene.

1. 2,5-dioxopentanoate:NADP+ 5-oxidoreductase, EC 1.2.1.3, 1.1.1.70
   H2O + NADP + 2,5-Dioxopentanoate <-> 2 H+ + NADPH + 2-Oxoglutarate  (cytosol)
   Genes: k141_158115_2946_1681
   KEGG R00264; MetaNetX MNXR106443

2. Acetaldehyde:NAD+ oxidoreductase, EC 1.2.1.3, 1.1.1.70
   H2O + NAD + Acetaldehyde -> 2 H+ + Acetate + NADH  (cytosol)
   Genes: k141_158115_2946_1681
   KEGG R00710; MetaNetX MNXR95749

3. 3-aminopropanal:NAD+ oxidoreductase, EC 1.2.1.3, 1.1.1.70
   2 H+ + NADH + beta-Alanine <-> H2O + NAD + 3-Aminopropanal  (cytosol)
   Genes: k141_158115_2946_1681
   KEGG R00904; MetaNetX MNXR95748

4. D-Glyceraldehyde:NAD+ oxidoreductase, EC 1.2.1.3, 1.1.1.70
   H2O + NAD + D-Glyceraldehyde -> 2 H+ + NADH + Glycerate  (cytosol)
   Genes: k141_158115_2946_1681
   KEGG R01752; MetaNetX MNXR100310

5. 4-Aminobutyraldehyde:NAD+ oxidoreductase, EC 1.2.1.3, 1.1.1.70
   H2O + NADP + 4-Aminobutanal -> 2 H+ + NADPH + GABA  (cytosol)
   Genes: k141_158115_2946_1681
   KEGG R01986; MetaNetX MNXR94991

6. 4-aminobutanal:NAD+ 1-oxidoreductase, EC 1.2.1.3, 1.1.1.70
   H2O + NAD + 4-Aminobutanal -> 2 H+ + NADH + GABA  (cytosol)
   Genes: k141_158115_2946_1681
   KEGG R02549; MetaNetX MNXR95191

7. Indole-3-acetaldehyde:NAD+ oxidoreductase, EC 1.2.1.3, 1.1.1.70
   H2O + NAD + Indoleacetaldehyde <-> 2 H+ + NADH + Indoleacetate  (cytosol)
   Genes: k141_158115_2946_1681
   KEGG R02678; MetaNetX MNXR95744

8. 2-Propyn-1-al:NAD+ oxidoreductase, EC 1.2.1.3, 1.1.1.70
   H2O + NAD + 2-Propyn-1-al <-> 2 H+ + NADH + Propynoate  (cytosol)
   Genes: k141_158115_2946_1681
   KEGG R02940; MetaNetX MNXR107839

9. D-Glucuronolactone:NAD+ oxidoreductase, EC 1.2.1.3, 1.1.1.70
   2 H2O + NAD + Glucurone -> 3 H+ + NADH + D-Glucarate  (cytosol)
   Genes: k141_158115_2946_1681
   KEGG R02957; MetaNetX MNXR95753

10. 4-Trimethylammoniobutanal:NAD+ 1-oxidoreductase, EC 1.2.1.3, 1.1.1.70
   H2O + NAD + 4-Trimethylammoniobutanal <-> 2 H+ + NADH + gamma-butyrobetaine  (cytosol)
   Genes: k141_158115_2946_1681
   KEGG R03283; MetaNetX MNXR108074

11. 3,4-Dihydroxyphenylacetaldehyde:NAD+ oxidoreductase, EC 1.2.1.3, 1.1.1.70
   H2O + NAD + Protocatechuatealdehyde <-> 2 H+ + NADH + Homoprotocatechuate  (cytosol)
   Genes: k141_158115_2946_1681
   KEGG R03300; MetaNetX MNXR94831

12. (S)-Methylmalonate semialdehyde:NAD+ oxidoreductase, EC 1.2.1.3, 1.1.1.70
   H2O + NAD + 3-Oxo-2-methylpropanoate <-> 2 H+ + NADH + Methylmalonate  (cytosol)
   Genes: k141_158115_2946_1681

13. Imidazole acetaldehyde:NAD+ oxidoreductase, EC 1.2.1.3, 1.1.1.70
   H2O + NAD + Imidazole acetaldehyde <-> 2 H+ + NADH + 4-Imidazoleacetate  (cytosol)
   Genes: k141_158115_2946_1681
   KEGG R04065; MetaNetX MNXR95745

14. 3alpha,7alpha-Dihydroxy-5beta-cholestan-26-al:NAD+ oxidoreductase, EC 1.2.1.3, 1.1.1.70
   H2O + NAD + 3alpha,7alpha-Dihydroxy-5beta-cholestan-26-al <-> 2 H+ + NADH + 3alpha,7alpha-Dihydroxy-5beta-cholestanate  (cytosol)
   Genes: k141_158115_2946_1681
   KEGG R04506; MetaNetX MNXR108934

15. 3,4-Dihydroxymandelaldehyde:NAD+ oxidoreductase, EC 1.2.1.3, 1.1.1.70
   H2O + NAD + 3,4-Dihydroxymandelaldehyde <-> 2 H+ + NADH + Dihydroxymandelic acid  (cytosol)
   Genes: k141_158115_2946_1681
   KEGG R04882; MetaNetX MNXR109188

16. 3-Methoxy-4-hydroxyphenylglycolaldehyde:NAD+ oxidoreductase, EC 1.2.1.3, 1.1.1.70
   H2O + NAD + 3-Methoxy-4-hydroxyphenylglycolaldehyde <-> 2 H+ + NADH + Vanillylmandelic acid  (cytosol)
   Genes: k141_158115_2946_1681
   KEGG R04891; MetaNetX MNXR109196

17. 5-Hydroxyindoleacetaldehyde:NAD+ oxidoreductase, EC 1.2.1.3, 1.1.1.70
   H2O + NAD + 5-Hydroxyindoleacetaldehyde <-> 2 H+ + NADH + 5-Hydroxyindoleacetate  (cytosol)
   Genes: k141_158115_2946_1681
   KEGG R04903; MetaNetX MNXR109205

18. N4-Acetylaminobutanal:NAD+ oxidoreductase, EC 1.2.1.3, 1.1.1.70
   H2O + NAD + N4-Acetylaminobutanal <-> 2 H+ + NADH + 4-Acetamidobutanoate  (cytosol)
   Genes: k141_158115_2946_1681
   KEGG R05050; MetaNetX MNXR101805

19. Chloroacetaldehyde:NAD+ oxidoreductase, EC 1.2.1.3, 1.1.1.70
   H2O + NAD + 2-Chloroethanal <-> 2 H+ + NADH + Chloroacetic acid  (cytosol)
   Genes: k141_158115_2946_1681
   KEGG R05286; MetaNetX MNXR109457

20. Aldehyde:NAD+ oxidoreductase, EC 1.2.1.3, 1.1.1.70
   H2O + NAD + Perillaldehyde <-> 2 H+ + NADH + Perillic acid  (cytosol)
   Genes: k141_158115_2946_1681
   KEGG R06366; MetaNetX MNXR110183

21. 1-octanal dehydrogenase (NAD+), EC 1.2.1.3, 1.1.1.70
   H2O + NAD + octanal <-> 2 H+ + NADH + octanoate  (cytosol)
   Genes: k141_158115_2946_1681
   MetaNetX MNXR95760

22. fatty aldehyde dehydrogenase, EC 1.2.1.3, 1.1.1.70
   H2O + NAD + 1-Octanal <-> 2 H+ + NADH + octanoate  (cytosol)
   Genes: k141_158115_2946_1681

23. aldehyde dehydrogenase, putative / antiquitin, putative, EC 1.2.1.3, 1.1.1.70
   H2O + NADP + Acetaldehyde -> 2 H+ + NADPH + Acetate  (cytosol)
   Genes: k141_158115_2946_1681

24. 3-Butyn-1-al:NAD+ oxidoreductase, EC 1.2.1.3, 1.1.1.70
   H2O + NAD + 3-Butyn-1-al <-> 2 H+ + NADH + 3-Butynoate  (cytosol)
   Genes: k141_158115_2946_1681

25. ALDEHYDE DEHYDROGENASE, EC 1.2.1.3, 1.1.1.70
   H2O + NAD + 2-Oxopropanal -> 2 H+ + Pyruvate + NADH  (cytosol)
   Genes: k141_158115_2946_1681

Subsystem: octane oxidation